Cardiolipin Biosynthesis CL(18:1(9Z)/22:5(4Z,7Z,10Z,13Z,16Z)/16:1(9Z)/18:1(9Z)) (SMP0654884)

Organism: Rattus norvegicus
Category: Metabolite Pathway / Metabolic

Summary
Cardiolipin (CL) is an important component of the inner mitochondrial membrane where it constitutes about 20% of the total lipid composition. It is essential for the optimal function of numerous enzymes that are involved in mitochondrial energy metabolism (Wikipedia). Cardiolipin biosynthesis occurs mainly in the mitochondria, but there also exists an alternative synthesis route for CDP-diacylglycerol that takes place in the endoplasmic reticulum. This second route may supplement this pathway. All membrane-localized enzymes are coloured dark green in the image. First, dihydroxyacetone phosphate (or glycerone phosphate) from glycolysis is used by the cytosolic enzyme glycerol-3-phosphate dehydrogenase [NAD(+)] to synthesize sn-glycerol 3-phosphate. Second, the mitochondrial outer membrane enzyme glycerol-3-phosphate acyltransferase esterifies an acyl-group to the sn-1 position of sn-glycerol 3-phosphate to form 1-acyl-sn-glycerol 3-phosphate (lysophosphatidic acid or LPA). Third, the enzyme 1-acyl-sn-glycerol-3-phosphate acyltransferase converts LPA into phosphatidic acid (PA or 1,2-diacyl-sn-glycerol 3-phosphate) by esterifying an acyl-group to the sn-2 position of the glycerol backbone. PA is then transferred to the inner mitochondrial membrane to continue cardiolipin synthesis. Fourth, magnesium-dependent phosphatidate cytidylyltransferase catalyzes the conversion of PA into CDP-diacylglycerol. Fifth, CDP-diacylglycerol--glycerol-3-phosphate 3-phosphatidyltransferase synthesizes phosphatidylglycerophosphate (PGP). Sixth, phosphatidylglycerophosphatase and protein-tyrosine phosphatase dephosphorylates PGP to form phosphatidylglycerol (PG). Last, cardiolipin synthase catalyzes the synthesis of cardiolipin by transferring a phosphatidyl group from a second CDP-diacylglycerol to PG. It requires a divalent metal cation cofactor.

References
PMID 15057822, PMID 22673903, PMID 15489334, PMID 15632090